One subsystem of SRR9206445.asm1 (Gibbons-Lab/2021_microbiome_course_data), a genome-scale metabolic model of an organism or community that the file does not name: 125 reactions and 61 genes.
The model file names no subsystems; reactions are grouped by the subsystem or pathway that their identifiers have in BiGG, VMH, KEGG or MetaCyc, so a group may be only a fragment of its pathway.

1. 2',3'-cyclic-nucleotide phosphodiesterase (UMP) (periplasm), EC 3.1.4.16
   2',3'-Cyclic UMP + H2O → 3 UMP + H+  (periplasm)
   Genes: k141_56_9

2. 3'-nucleotidase (UMP) (periplasm), EC 3.1.3.6
   3 UMP + H2O → Phosphate + Uridine  (periplasm)
   Genes: k141_56_9

3. 2',3'-cyclic-nucleotide phosphodiesterase (CMP) (periplasm), EC 3.1.4.16
   2',3'-Cyclic CMP + H2O → 3 CMP + H+  (periplasm)
   Genes: k141_56_9

4. 3'-nucleotidase (CMP) (periplasm), EC 3.1.3.6
   3 CMP + H2O → Cytidine + Phosphate  (periplasm)
   Genes: k141_56_9

5. 2',3'-cyclic-nucleotide phosphodiesterase (AMP) (periplasm), EC 3.1.4.16
   2',3'-Cyclic AMP + H2O → 3 AMP + H+  (periplasm)
   Genes: k141_56_9

6. 3'-nucleotidase (AMP) (periplasm), EC 3.1.3.6
   3 AMP + H2O → Adenosine + Phosphate  (periplasm)
   Genes: k141_56_9

7. 2',3'-cyclic-nucleotide phosphodiesterase (GMP) (periplasm), EC 3.1.4.16
   2',3'-Cyclic GMP + H2O → Guanosine 3 phosphate + H+  (periplasm)
   Genes: k141_56_9

8. 3'-nucleotidase (GMP) (periplasm), EC 3.1.3.6
   Guanosine 3 phosphate + H2O → Guanosine + Phosphate  (periplasm)
   Genes: k141_56_9

9. Adenylate kinase, EC 2.7.4.3
   AMP + ATP ⇌ 2 ADP  (cytosol)
   Genes: k141_138_13

10. Adentylate kinase (GTP), EC 2.7.4.10, 2.7.4.4
   AMP + GTP ⇌ ADP + GDP  (cytosol)
   Genes: k141_138_13

11. Adenylate cyclase, EC 4.6.1.1
   ATP → CAMP + Diphosphate  (cytosol)

12. 3',5'-cyclic-nucleotide phosphodiesterase, EC 3.1.4.17, 3.1.4.53
   CAMP + H2O → AMP + H+  (cytosol)
   Genes: k141_30_68

13. AMP nucleosidase, EC 3.2.2.4
   AMP + H2O → Adenine + Alpha-D-Ribose 5-phosphate  (cytosol)
   Genes: k141_130_86

14. Adenine phosphoribosyltransferase, EC 2.4.2.7, 2.4.2.8
   Adenine + 5-Phospho-alpha-D-ribose 1-diphosphate → AMP + Diphosphate  (cytosol)
   Genes: k141_138_14 or k141_5_21 or k141_68_2 or k141_80_29

15. Purine-nucleoside phosphorylase (Adenosine), EC 2.4.2.1
   Adenosine + Phosphate ⇌ Adenine + Alpha-D-Ribose 1-phosphate  (cytosol)
   Genes: k141_101_169 or k141_133_11

16. Purine-nucleoside phosphorylase (Deoxyadenosine), EC 2.4.2.1
   Deoxyadenosine + Phosphate ⇌ 2-Deoxy-D-ribose 1-phosphate + Adenine  (cytosol)
   Genes: k141_101_169 or k141_133_11

17. Deoxyuridine phosphorylase, EC 2.4.2.1, 2.4.2.2, 2.4.2.3, 2.4.2.4
   Deoxyuridine + Phosphate ⇌ 2-Deoxy-D-ribose 1-phosphate + Uracil  (cytosol)
   Genes: k141_101_169 or k141_133_11

18. Purine-nucleoside phosphorylase (Deoxyguanosine), EC 2.4.2.1, 2.4.2.4
   Deoxyguanosine + Phosphate ⇌ 2-Deoxy-D-ribose 1-phosphate + Guanine  (cytosol)
   Genes: k141_101_169 or k141_133_11

19. Purine-nucleoside phosphorylase (Deoxyinosine), EC 2.4.2.1, 2.4.2.4
   Deoxyinosine + Phosphate ⇌ 2-Deoxy-D-ribose 1-phosphate + Hypoxanthine  (cytosol)
   Genes: k141_101_169 or k141_133_11

20. Thymidine phosphorylase, EC 2.4.2.2, 2.4.2.4
   Phosphate + Thymidine ⇌ 2-Deoxy-D-ribose 1-phosphate + Thymine  (cytosol)
   Genes: k141_133_11

21. Hypoxanthine phosphoribosyltransferase (Hypoxanthine), EC 2.4.2.8
   Hypoxanthine + 5-Phospho-alpha-D-ribose 1-diphosphate → IMP + Diphosphate  (cytosol)
   Genes: k141_138_14

22. 5'-nucleotidase (IMP), EC 3.1.3.5, 3.1.3.99
   H2O + IMP → Inosine + Phosphate  (cytosol)
   Genes: k141_55_21

23. Purine-nucleoside phosphorylase (Inosine), EC 2.4.2.1, 2.4.2.15
   Inosine + Phosphate ⇌ Hypoxanthine + Alpha-D-Ribose 1-phosphate  (cytosol)
   Genes: k141_101_169 or k141_133_11

24. Purine-nucleoside phosphorylase (Guanosine), EC 2.4.2.1, 2.4.2.15
   Guanosine + Phosphate ⇌ Guanine + Alpha-D-Ribose 1-phosphate  (cytosol)
   Genes: k141_101_169 or k141_133_11

25. Guanine deaminase, EC 3.5.4.3
   Guanine + H2O + H+ → Ammonium + Xanthine  (cytosol)
   Genes: k141_36_23

26. Purine-nucleoside phosphorylase (Xanthosine), EC 2.4.2.-, 2.4.2.1
   Phosphate + Xanthosine ⇌ Alpha-D-Ribose 1-phosphate + Xanthine  (cytosol)
   Genes: k141_133_11

27. Xanthine phosphoribosyltransferase, EC 2.4.2.22, 2.4.2.8
   5-Phospho-alpha-D-ribose 1-diphosphate + Xanthine → Diphosphate + Xanthosine 5'-phosphate  (cytosol)
   Genes: k141_138_14 or k141_80_29

28. 5'-nucleotidase (XMP), EC 3.1.3.5
   H2O + Xanthosine 5'-phosphate → Phosphate + Xanthosine  (cytosol)
   Genes: k141_55_21 or k141_56_9 or k141_91_39

29. Guanine phosphoribosyltransferase, EC 2.4.2.22, 2.4.2.7, 2.4.2.8
   Guanine + 5-Phospho-alpha-D-ribose 1-diphosphate → GMP + Diphosphate  (cytosol)
   Genes: k141_138_14 or k141_5_21 or k141_68_2

30. Guanylate kinase (GMP:ATP), EC 2.7.4.8
   ATP + GMP ⇌ ADP + GDP  (cytosol)
   Genes: k141_83_146

31. 5'-nucleotidase (GMP), EC 3.1.3.5
   GMP + H2O → Guanosine + Phosphate  (cytosol)
   Genes: k141_55_21 or k141_56_9 or k141_91_39

32. Dihydrouracil dehydrogenase (NAD), EC 1.3.1.1
   5,6-dihydrouracil + Nicotinamide adenine dinucleotide ⇌ H+ + Nicotinamide adenine dinucleotide - reduced + Uracil  (cytosol)
   Genes: k141_138_89

33. Uracil phosphoribosyltransferase, EC 2.4.2.9
   5-Phospho-alpha-D-ribose 1-diphosphate + Uracil → Diphosphate + UMP  (cytosol)
   Genes: k141_51_112

34. 5'-nucleotidase (UMP), EC 3.1.3.5
   H2O + UMP → Phosphate + Uridine  (cytosol)
   Genes: k141_55_21 or k141_91_39

35. Uridine kinase  ATPUridine, EC 2.7.1.213, 2.7.1.48
   ATP + Uridine → ADP + H+ + UMP  (cytosol)
   Genes: k141_127_80 or k141_45_12

36. UMP kinase, EC 2.7.4.14, 2.7.4.22, 2.7.4.4
   ATP + UMP ⇌ ADP + UDP  (cytosol)
   Genes: k141_11_19 or k141_138_91 or k141_83_45 or (k141_11_19 and k141_83_45)

37. Uridine kinase (GTP:Uridine), EC 2.7.1.48
   GTP + Uridine → GDP + H+ + UMP  (cytosol)
   Genes: k141_127_80 or k141_45_12

38. Ap4A synthetase, EC 2.7.7
   2 ATP + H+ → P1,P4-Bis(5'-adenosyl) tetraphosphate + Diphosphate  (cytosol)
   Genes: k141_25_16 or k141_57_78

39. Ap4A hydrolase, EC 3.6.1.41
   P1,P4-Bis(5'-adenosyl) tetraphosphate + H2O → 2 ADP + 2 H+  (cytosol)

40. ATP amine hydrolysis (spontaneous), EC 3.5.4.17, 3.5.4.18
   ATP + H2O + H+ → ITP + Ammonium  (cytosol)
   Genes: none (spontaneous)

41. Adentylate kinase (ITP)
   AMP + ITP ⇌ ADP + IDP  (cytosol)
   Genes: k141_138_13

42. Nucleoside-triphosphatase (ITP), EC 3.6.1.5
   H2O + ITP → H+ + IDP + Phosphate  (cytosol)
   Genes: k141_11_11

43. Nucleoside triphosphate pyrophosphorylase (itp), EC 3.6.1.-, 3.6.1.8, 3.6.1.9
   H2O + ITP → H+ + IMP + Diphosphate  (cytosol)
   Genes: k141_138_50 or k141_14_40

44. Cytosine deaminase, EC 3.5.4.1
   Cytosine + H2O + H+ → Ammonium + Uracil  (cytosol)
   Genes: k141_11_27

45. Cytidylate kinase (CMP), EC 2.7.4.14, 2.7.4.25
   ATP + CMP ⇌ ADP + CDP  (cytosol)
   Genes: k141_138_91 or k141_83_45

46. Nucleoside-diphosphate kinase (ATP:CDP), EC 2.7.4.6
   ATP + CDP ⇌ ADP + CTP  (cytosol)
   Genes: k141_138_13 or k141_9_37

47. Nucleoside-triphosphatase (CTP), EC 3.6.1.15, 3.6.1.5
   CTP + H2O → CDP + H+ + Phosphate  (cytosol)
   Genes: k141_11_11

48. Pyruvate kinase(4), EC 2.7.1.40
   CDP + H+ + Phosphoenolpyruvate → CTP + Pyruvate  (cytosol)
   Genes: k141_51_61

49. Nucleoside triphosphate pyrophosphorylase (ctp), EC 3.6.1.65, 3.6.1.8, 3.6.1.9
   CTP + H2O → CMP + H+ + Diphosphate  (cytosol)
   Genes: k141_138_50 or k141_49_3

50. Ribonucleoside triphosphate reductase  CTP, EC 1.17.4.2
   CTP + Reduced thioredoxin → DCTP + H2O + Oxidized thioredoxin  (cytosol)
   Genes: k141_11_32 or k141_81_3

51. DCTP deaminase, EC 3.5.4.13
   DCTP + H2O + H+ → DUTP + Ammonium  (cytosol)
   Genes: k141_30_14

52. DUTP diphosphatase, EC 3.6.1.-, 3.6.1.23, 3.6.1.9
   DUTP + H2O → DUMP + H+ + Diphosphate  (cytosol)
   Genes: k141_138_50 or k141_34_52

53. 5'-nucleotidase (dUMP), EC 3.1.3.5, 3.1.3.89
   DUMP + H2O → Deoxyuridine + Phosphate  (cytosol)
   Genes: k141_91_39

54. Deoxyuridine kinase (ATP:Deoxyuridine), EC 2.7.1.145, 2.7.1.21
   ATP + Deoxyuridine → ADP + DUMP + H+  (cytosol)
   Genes: k141_86_68

55. Thymidylate synthase, EC 2.1.1.45
   DUMP + 5,10-Methylenetetrahydrofolate → 7,8-Dihydrofolate + DTMP  (cytosol)
   Genes: k141_83_58

56. DTMP kinase, EC 2.7.4.12, 2.7.4.13, 2.7.4.9
   ATP + DTMP ⇌ ADP + DTDP  (cytosol)

57. Nucleoside-diphosphate kinase (ATP:dTDP), EC 2.7.4.6
   ATP + DTDP ⇌ ADP + DTTP  (cytosol)
   Genes: k141_138_13 or k141_9_37

58. Nucleoside triphosphate pyrophosphorylase (dttp), EC 3.6.1.19, 3.6.1.9
   DTTP + H2O → DTMP + H+ + Diphosphate  (cytosol)
   Genes: k141_138_50 or k141_96_29

59. 5'-nucleotidase (dTMP), EC 3.1.3.35, 3.1.3.5, 3.1.3.89
   DTMP + H2O → Phosphate + Thymidine  (cytosol)
   Genes: k141_55_21 or k141_91_39

60. Thymidine kinase (ATP:thymidine), EC 2.7.1.145, 2.7.1.21
   ATP + Thymidine → ADP + DTMP + H+  (cytosol)
   Genes: k141_86_68

61. Uridylate kinase (dUMP), EC 2.7.4.13, 2.7.4.4, 2.7.4.9
   ATP + DUMP ⇌ ADP + DUDP  (cytosol)
   Genes: k141_11_19 or k141_83_45

62. Nucleoside-diphosphate kinase (ATP:dUDP), EC 2.7.4.6
   ATP + DUDP ⇌ ADP + DUTP  (cytosol)
   Genes: k141_138_13 or k141_9_37

63. Nucleoside-diphosphate kinase (ATP:dCDP), EC 2.7.4.6
   ATP + DCDP ⇌ ADP + DCTP  (cytosol)
   Genes: k141_138_13 or k141_9_37

64. Nucleoside triphosphate pyrophosphorylase (dctp), EC 3.6.1.12, 3.6.1.65, 3.6.1.9
   DCTP + H2O → DCMP + H+ + Diphosphate  (cytosol)
   Genes: k141_138_50 or k141_49_3

65. Cytidylate kinase (dCMP), EC 2.7.4.13, 2.7.4.14, 2.7.4.25
   ATP + DCMP ⇌ ADP + DCDP  (cytosol)
   Genes: k141_83_45

66. 5'-nucleotidase (dCMP), EC 3.1.3.5, 3.1.3.89
   DCMP + H2O → Deoxycytidine + Phosphate  (cytosol)
   Genes: k141_55_21 or k141_91_39

67. Deoxycytidine deaminase, EC 3.5.4.5
   Deoxycytidine + H2O + H+ → Deoxyuridine + Ammonium  (cytosol)
   Genes: k141_30_14

68. Ribonucleoside-triphosphate reductase (CTP) (flavodoxin)
   CTP + Flavodoxin (reduced) - obsolete → DCTP + Flavodoxin (oxidized) - obsolete + H2O  (cytosol)
   Genes: (k141_36_16 and k141_81_3) or (k141_57_13 and k141_81_3) or (k141_36_16 and k141_81_2 and k141_81_3) or (k141_57_13 and k141_81_2 and k141_81_3)

69. Ribonucleoside-diphosphate reductase (CDP), EC 1.17.4.1
   CDP + Reduced thioredoxin → DCDP + H2O + Oxidized thioredoxin  (cytosol)
   Genes: k141_11_32 or k141_127_45 or k141_13_13 or k141_2_7

70. Diguanylate cyclase
   2 GTP → Cyclic diguanosine monophosphate + 2 Diphosphate  (cytosol)
   Genes: k141_132_10 or k141_57_20 or k141_58_41 or k141_65_6 or k141_82_6

71. GTP diphosphohydrolase, EC 3.6.1.5
   GTP + 2 H2O → GMP + 2 H+ + 2 Phosphate  (cytosol)
   Genes: k141_55_16

72. GTP amine hydrolysis (spontaneous)
   GTP + H2O + H+ → Ammonium + XTP  (cytosol)
   Genes: none (spontaneous)

73. Nucleoside triphosphate pyrophosphorylase (xtp), EC 3.6.1.-, 3.6.1.66
   H2O + XTP → H+ + Diphosphate + Xanthosine 5'-phosphate  (cytosol)
   Genes: k141_138_50 or k141_14_40

74. Guanylate cyclase, EC 4.6.1.1, 4.6.1.2
   GTP → 3',5'-Cyclic GMP + Diphosphate  (cytosol)
   Genes: k141_51_135 or k141_57_20

75. 3',5'-cyclic-nucleotide phosphodiesterase, EC 3.1.4.17, 3.1.4.35
   3',5'-Cyclic GMP + H2O → GMP + H+  (cytosol)
   Genes: k141_30_68

76. Linear diguanylate phosphodiesterase
   5-Phosphoguanylyl(3->5)guanosine + H2O → 2 GMP + H+  (cytosol)

77. Nucleoside-diphosphate kinase (ATP:GDP), EC 2.7.4.6
   ATP + GDP ⇌ ADP + GTP  (cytosol)
   Genes: k141_138_13 or k141_9_37

78. Nucleoside-diphosphate kinase (ATP:UDP), EC 2.7.4.6
   ATP + UDP ⇌ ADP + UTP  (cytosol)
   Genes: k141_138_13 or k141_9_37

79. Nucleoside triphosphate pyrophosphorylase (utp), EC 3.6.1.8, 3.6.1.9
   H2O + UTP → H+ + Diphosphate + UMP  (cytosol)
   Genes: k141_138_50 or k141_96_29

80. Ribonucleoside triphosphate reductase  UTP, EC 1.17.4.2
   Reduced thioredoxin + UTP → DUTP + H2O + Oxidized thioredoxin  (cytosol)
   Genes: k141_11_32 or k141_81_3

81. Ribonucleoside-triphosphate reductase (UTP) (flavodoxin)
   Flavodoxin (reduced) - obsolete + UTP → DUTP + Flavodoxin (oxidized) - obsolete + H2O  (cytosol)
   Genes: (k141_36_16 and k141_81_3) or (k141_57_13 and k141_81_3) or (k141_36_16 and k141_81_2 and k141_81_3) or (k141_57_13 and k141_81_2 and k141_81_3)

82. Nicotinate-nucleotide adenylyltransferase, EC 2.7.7.1, 2.7.7.18
   ATP + H+ + Nicotinate D-ribonucleotide ⇌ Deamino-NAD+ + Diphosphate  (cytosol)
   Genes: k141_83_144

83. 5'-nucleotidase (XMP), EC 3.1.3.5
   H2O + Xanthosine 5'-phosphate → Phosphate + Xanthosine  (periplasm)
   Genes: k141_56_9

84. 5'-nucleotidase (IMP), EC 3.1.3.5, 3.1.3.99
   H2O + IMP → Inosine + Phosphate  (periplasm)
   Genes: k141_56_9

85. 5'-nucleotidase (dIMP) (periplasm)
   DIMP C10H12N4O7P + H2O → Deoxyinosine + Phosphate  (periplasm)
   Genes: k141_56_9

86. 5'-nucleotidase (dUMP), EC 3.1.3.5, 3.1.3.89
   DUMP + H2O → Deoxyuridine + Phosphate  (periplasm)
   Genes: k141_56_9

87. 5'-nucleotidase (UMP), EC 3.1.3.5
   H2O + UMP → Phosphate + Uridine  (periplasm)
   Genes: k141_56_9

88. 5'-nucleotidase (dCMP), EC 3.1.3.5, 3.1.3.89
   DCMP + H2O → Deoxycytidine + Phosphate  (periplasm)
   Genes: k141_56_9

89. 5'-nucleotidase (CMP), EC 3.1.3.5, 3.1.3.91
   CMP + H2O → Cytidine + Phosphate  (cytosol)
   Genes: k141_55_21 or k141_91_39

90. Cytidine deaminase, EC 3.5.4.5
   Cytidine + H2O + H+ → Ammonium + Uridine  (cytosol)
   Genes: k141_33_28

91. ATP:cytidine 5'-phosphotransferase, EC 2.7.1.213, 2.7.1.48
   ATP + Cytidine → ADP + CMP + H+  (cytosol)
   Genes: k141_127_80 or k141_45_12

92. Cytidine kinase (GTP), EC 2.7.1.213, 2.7.1.48
   Cytidine + GTP → CMP + GDP + H+  (cytosol)
   Genes: k141_127_80 or k141_45_12

93. 5'-nucleotidase (dTMP), EC 3.1.3.35, 3.1.3.5, 3.1.3.89
   DTMP + H2O → Phosphate + Thymidine  (periplasm)
   Genes: k141_56_9

94. 5'-nucleotidase (dAMP), EC 3.1.3.5, 3.1.3.89
   DAMP + H2O → Deoxyadenosine + Phosphate  (periplasm)
   Genes: k141_56_9

95. 5'-nucleotidase (AMP), EC 3.1.3.5
   AMP + H2O → Adenosine + Phosphate  (cytosol)
   Genes: k141_55_21 or k141_56_9 or k141_91_39

96. Adenosine deaminase, EC 3.5.4.4
   Adenosine + H2O + H+ → Inosine + Ammonium  (cytosol)
   Genes: k141_11_27

97. Adenosine kinase, EC 2.7.1.20, 2.7.1.74
   Adenosine + ATP → ADP + AMP + H+  (cytosol)
   Genes: k141_138_13 or k141_51_104

98. 5'-nucleotidase (dGMP), EC 3.1.3.5, 3.1.3.89
   DGMP + H2O → Deoxyguanosine + Phosphate  (periplasm)
   Genes: k141_56_9

99. Nucleoside-triphosphatase (GTP), EC 3.6.1.15, 3.6.1.5, 3.6.5.1, 3.6.5.2, 3.6.5.3, 3.6.5.4, 3.6.5.5, 3.6.5.6
   GTP + H2O → GDP + H+ + Phosphate  (cytosol)
   Genes: k141_11_11 or k141_11_3 or k141_51_181 or k141_55_39 or k141_68_150 or (k141_11_91 and k141_14_40 and k141_51_169 and k141_51_181)

100. Nucleoside triphosphate pyrophosphorylase (gtp), EC 3.6.1.-, 3.6.1.8, 3.6.1.9
   GTP + H2O → GMP + H+ + Diphosphate  (cytosol)
   Genes: k141_138_50 or k141_51_88

101. Nucleoside triphosphate pyrophosphorylase (atp), EC 3.6.1.8, 3.6.1.9
   ATP + H2O → AMP + H+ + Diphosphate  (cytosol)
   Genes: k141_138_50

102. Nucleoside triphosphate tripolyhydrolase
   GTP + H2O → Guanosine + Inorganic triphosphate  (cytosol)
   Genes: k141_34_53

103. Pyruvate kinase(2), EC 2.7.1.40
   H+ + Phosphoenolpyruvate + UDP → Pyruvate + UTP  (cytosol)
   Genes: k141_51_61

104. Pyruvate kinase(3), EC 2.7.1.40
   GDP + H+ + Phosphoenolpyruvate → GTP + Pyruvate  (cytosol)
   Genes: k141_51_61

105. Ribonucleoside-diphosphate reductase (ADP), EC 1.17.4.1
   ADP + Reduced thioredoxin → DADP + H2O + Oxidized thioredoxin  (cytosol)
   Genes: k141_11_32 or k141_127_45 or k141_13_13 or k141_2_7

106. Deoxyadenylate kinase, EC 2.7.4.11, 2.7.4.13, 2.7.4.3
   ATP + DAMP ⇌ ADP + DADP  (cytosol)
   Genes: k141_138_13

107. Nucleoside-diphosphate kinase (ATP:dADP), EC 2.7.4.6
   ATP + DADP ⇌ ADP + DATP  (cytosol)
   Genes: k141_138_13 or k141_9_37

108. DATP amine hydrolysis (spontaneous)
   DATP + H2O + H+ → DITP(4-) + Ammonium  (cytosol)
   Genes: none (spontaneous)

109. Nucleoside-triphosphatase (dITP)
   DITP(4-) + H2O → DIDP; 2'-deoxyinosine-5'-diphosphate(3-) + H+ + Phosphate  (cytosol)
   Genes: k141_14_40

110. Nucleoside triphosphate pyrophosphorylase (ditp), EC 3.6.1.-, 3.6.1.66
   DITP(4-) + H2O → DIMP C10H12N4O7P + H+ + Diphosphate  (cytosol)
   Genes: k141_138_50 or k141_14_40

111. 5'-nucleotidase (dIMP)
   DIMP C10H12N4O7P + H2O → Deoxyinosine + Phosphate  (cytosol)

112. Nucleoside triphosphate pyrophosphorylase (datp), EC 3.6.1.19, 3.6.1.9
   DATP + H2O → DAMP + H+ + Diphosphate  (cytosol)
   Genes: k141_138_50

113. 5'-nucleotidase (dAMP), EC 3.1.3.5, 3.1.3.89
   DAMP + H2O → Deoxyadenosine + Phosphate  (cytosol)
   Genes: k141_55_21 or k141_56_9 or k141_91_39

114. Deoxyadenosine deaminase, EC 3.5.4.4
   Deoxyadenosine + H2O + H+ → Deoxyinosine + Ammonium  (cytosol)
   Genes: k141_11_27

115. Ribonucleoside-diphosphate reductase (GDP), EC 1.17.4.1
   GDP + Reduced thioredoxin → DGDP + H2O + Oxidized thioredoxin  (cytosol)
   Genes: k141_11_32 or k141_127_45 or k141_13_13 or k141_2_7

116. Deoxyguanylate kinase (dGMP:ATP), EC 2.7.4.12, 2.7.4.13, 2.7.4.8
   ATP + DGMP ⇌ ADP + DGDP  (cytosol)
   Genes: k141_83_146

117. Nucleoside-diphosphate kinase (ATP:dGDP), EC 2.7.4.6
   ATP + DGDP ⇌ ADP + DGTP  (cytosol)
   Genes: k141_138_13 or k141_9_37

118. Nucleoside triphosphate pyrophosphorylase (dgtp), EC 3.6.1.-, 3.6.1.19, 3.6.1.9
   DGTP + H2O → DGMP + H+ + Diphosphate  (cytosol)
   Genes: k141_138_50 or k141_51_88

119. 5'-nucleotidase (dGMP), EC 3.1.3.5, 3.1.3.89
   DGMP + H2O → Deoxyguanosine + Phosphate  (cytosol)
   Genes: k141_55_21 or k141_56_9 or k141_91_39

120. Nucleoside triphosphate tripolyhydrolase, EC 3.1.5.1
   DGTP + H2O → Deoxyguanosine + Inorganic triphosphate  (cytosol)
   Genes: k141_34_53

121. Ribonucleoside-diphosphate reductase (UDP), EC 1.17.4.1
   Reduced thioredoxin + UDP → DUDP + H2O + Oxidized thioredoxin  (cytosol)
   Genes: k141_11_32 or k141_127_45 or k141_13_13 or k141_2_7

122. Ribonucleoside triphosphate reductase  ATP, EC 1.17.4.2
   ATP + Reduced thioredoxin → DATP + H2O + Oxidized thioredoxin  (cytosol)
   Genes: k141_11_32 or k141_81_3

123. Ribonucleoside-triphosphate reductase (ATP) (flavodoxin)
   ATP + Flavodoxin (reduced) - obsolete → DATP + Flavodoxin (oxidized) - obsolete + H2O  (cytosol)
   Genes: (k141_36_16 and k141_81_3) or (k141_57_13 and k141_81_3) or (k141_36_16 and k141_81_2 and k141_81_3) or (k141_57_13 and k141_81_2 and k141_81_3)

124. Ribonucleoside triphosphate reductase  GTP, EC 1.17.4.2
   GTP + Reduced thioredoxin → DGTP + H2O + Oxidized thioredoxin  (cytosol)
   Genes: k141_11_32 or k141_81_3

125. Ribonucleoside-triphosphate reductase (GTP) (flavodoxin)
   Flavodoxin (reduced) - obsolete + GTP → DGTP + Flavodoxin (oxidized) - obsolete + H2O  (cytosol)
   Genes: (k141_36_16 and k141_81_3) or (k141_57_13 and k141_81_3) or (k141_36_16 and k141_81_2 and k141_81_3) or (k141_57_13 and k141_81_2 and k141_81_3)

Subsystem: Nucleotide Salvage Pathway